Cardiolipin Biosynthesis CL(14:0/22:5(4Z,7Z,10Z,13Z,16Z)/22:5(7Z,10Z,13Z,16Z,19Z)/16:0) (SMP0277007)

Organism: Mus musculus
Category: Metabolite Pathway / Metabolic
Propagated by homology from SMP0202613

Summary
Cardiolipin (CL) is an important component of the inner mitochondrial membrane where it constitutes about 20% of the total lipid composition. It is essential for the optimal function of numerous enzymes that are involved in mitochondrial energy metabolism (Wikipedia). Cardiolipin biosynthesis occurs mainly in the mitochondria, but there also exists an alternative synthesis route for CDP-diacylglycerol that takes place in the endoplasmic reticulum. This second route may supplement this pathway. All membrane-localized enzymes are coloured dark green in the image. First, dihydroxyacetone phosphate (or glycerone phosphate) from glycolysis is used by the cytosolic enzyme glycerol-3-phosphate dehydrogenase [NAD(+)] to synthesize sn-glycerol 3-phosphate. Second, the mitochondrial outer membrane enzyme glycerol-3-phosphate acyltransferase esterifies an acyl-group to the sn-1 position of sn-glycerol 3-phosphate to form 1-acyl-sn-glycerol 3-phosphate (lysophosphatidic acid or LPA). Third, the enzyme 1-acyl-sn-glycerol-3-phosphate acyltransferase converts LPA into phosphatidic acid (PA or 1,2-diacyl-sn-glycerol 3-phosphate) by esterifying an acyl-group to the sn-2 position of the glycerol backbone. PA is then transferred to the inner mitochondrial membrane to continue cardiolipin synthesis. Fourth, magnesium-dependent phosphatidate cytidylyltransferase catalyzes the conversion of PA into CDP-diacylglycerol. Fifth, CDP-diacylglycerol--glycerol-3-phosphate 3-phosphatidyltransferase synthesizes phosphatidylglycerophosphate (PGP). Sixth, phosphatidylglycerophosphatase and protein-tyrosine phosphatase dephosphorylates PGP to form phosphatidylglycerol (PG). Last, cardiolipin synthase catalyzes the synthesis of cardiolipin by transferring a phosphatidyl group from a second CDP-diacylglycerol to PG. It requires a divalent metal cation cofactor.